Cardiolipin Biosynthesis CL(10:0(3-OH)/14:0(3-OH)/10:0(3-OH)/14:0(3-OH)) (SMP0671952)

Organism: Escherichia coli O6:H1 (strain CFT073 / ATCC 700928 / UPEC)
Category: Metabolite Pathway / Metabolic

Summary
Phospholipids are membrane components in E. coli. The major phospholipids of E. coli are phosphatidylethanolamine, phosphatidylglycerol, and cardiolipin. All phospholipids contain sn-glycerol-3-phosphate esterified with fatty acids at the sn-1 and sn-2 positions. The reaction starts from a glycerone phosphate (dihydroxyacetone phosphate) produced in glycolysis. The glycerone phosphate is transformed into an sn-glycerol 3-phosphate (glycerol 3 phosphate) by NADPH-driven glycerol-3-phosphate dehydrogenase. sn-Glycerol 3-phosphate is transformed to a 1-acyl-sn-glycerol 3-phosphate (lysophosphatidic acid). This can be achieved by an sn-glycerol-3-phosphate acyltransferase that interacts either with a long-chain acyl-CoA or with an acyl-[acp]. The 1-acyl-sn-glycerol 3-phosphate is transformed into a 1,2-diacyl-sn-glycerol 3-phosphate (phosphatidic acid) through a 1-acylglycerol-3-phosphate O-acyltransferase. This compound is then converted into a CPD-diacylglycerol through a CTP phosphatidate cytididyltransferase. CPD-diacylglycerol can be transformed either into an L-1-phosphatidylserine or an L-1-phosphatidylglycerol-phosphate through a phosphatidylserine synthase or a phosphatidylglycerophosphate synthase, respectively. The L-1-phosphatidylserine transforms into L-1-phosphatidylethanolamine through a phosphatidylserine decarboxylase. On the other hand, L-1-phosphatidylglycerol-phosphate gets transformed into an L-1-phosphatidyl-glycerol through a phosphatidylglycerophosphatase. These 2 products combine to produce a cardiolipin and an ethanolamine. The L-1 phosphatidyl-glycerol can also interact with cardiolipin synthase resulting in a glycerol and a cardiolipin.

References
PMID 8041620, PMID 9278503, PMID 16738553, PMID 10074094, PMID 6251087, PMID 6997313, PMID 1557036, PMID 2995358, PMID 2002065, PMID 9205837, PMID 3042771, PMID 7610040, PMID 3003065, PMID 8195097, PMID 9097040, PMID 2846511, PMID 8940025